One subsystem of Model Exported from COBRA Toolbox (emilpaulitz/PCM), a genome-scale metabolic model of an organism or community that the file does not name: 1302 reactions and 102 genes (part 9 of 19).

reaction | equation | compartment | EC | gene rule | PMID
photosystem II | 2 H2O, water [chloroplast] + 4 H+, proton [chloroplast] + 4 Photon [chloroplast] + 2 Plastoquinone-9 [chloroplast] -> O2, oxygen [chloroplast] + 4 H+, proton [thylakoidLumen] + 2 Plastoquinol-9 [chloroplast] | several | 1.10.3.9 | ATZin9_CG10200 and ATZin9_CG10540 and ATZin9_CG10800 and ATZin9_CG11200 and AtCg00070 and AtCg00080 and AtCg00220 and AtCg00270 and AtCg00300 and AtCg00550 and AtCg00560 and AtCg00570 and AtCg00580 and AtCg00690 and AtCg00700 and ATZin9_1G15510 and ATZin9_1G42340 and ATZin9_1G59980 and ATZin9_1G70640 and ATZin9_2G15290 and ATZin9_2G30920 and ATZin9_3G30300 and ATZin9_4G14790 and ATZin9_5G64690 | -
photosystem II | 2 H2O, water [chloroplast] + 4 H+, proton [chloroplast] + 4 Photon [chloroplast] + 2 Plastoquinone-9 [chloroplast] -> O2, oxygen [chloroplast] + 4 H+, proton [thylakoidLumen] + 2 Plastoquinol-9 [chloroplast] | several | 1.10.3.9 | ATZin9_CG10440 and ATZin9_CG10540 and ATZin9_CG10550 and ATZin9_CG11200 and AtCg00070 and AtCg00080 and AtCg00220 and AtCg00270 and AtCg00300 and AtCg00550 and AtCg00560 and AtCg00570 and AtCg00580 and AtCg00690 and AtCg00700 and ATZin9_1G15510 and ATZin9_1G42340 and ATZin9_1G59980 and ATZin9_1G70640 and ATZin9_2G15290 and ATZin9_2G30920 and ATZin9_3G30300 and ATZin9_4G14790 and ATZin9_5G64690 | -
photosystem II | 2 H2O, water [chloroplast] + 4 H+, proton [chloroplast] + 4 Photon [chloroplast] + 2 Plastoquinone-9 [chloroplast] -> O2, oxygen [chloroplast] + 4 H+, proton [thylakoidLumen] + 2 Plastoquinol-9 [chloroplast] | several | 1.10.3.9 | ATZin9_CG10330 and ATZin9_CG10440 and ATZin9_CG10790 and ATZin9_CG11140 and AtCg00070 and AtCg00080 and AtCg00220 and AtCg00270 and AtCg00300 and AtCg00550 and AtCg00560 and AtCg00570 and AtCg00580 and AtCg00690 and AtCg00700 and ATZin9_1G15510 and ATZin9_1G42340 and ATZin9_1G59980 and ATZin9_1G70640 and ATZin9_2G15290 and ATZin9_2G30920 and ATZin9_3G30300 and ATZin9_4G14790 and ATZin9_5G64690 | -
photosystem II | 2 H2O, water [chloroplast] + 4 H+, proton [chloroplast] + 4 Photon [chloroplast] + 2 Plastoquinone-9 [chloroplast] -> O2, oxygen [chloroplast] + 4 H+, proton [thylakoidLumen] + 2 Plastoquinol-9 [chloroplast] | several | 1.10.3.9 | ATZin9_CG10440 and ATZin9_CG10550 and ATZin9_CG10930 and ATZin9_CG11200 and AtCg00070 and AtCg00080 and AtCg00220 and AtCg00270 and AtCg00300 and AtCg00550 and AtCg00560 and AtCg00570 and AtCg00580 and AtCg00690 and AtCg00700 and ATZin9_1G15510 and ATZin9_1G42340 and ATZin9_1G59980 and ATZin9_1G70640 and ATZin9_2G15290 and ATZin9_2G30920 and ATZin9_3G30300 and ATZin9_4G28790 and ATZin9_5G64690 | -
photosystem II | 2 H2O, water [chloroplast] + 4 H+, proton [chloroplast] + 4 Photon [chloroplast] + 2 Plastoquinone-9 [chloroplast] -> O2, oxygen [chloroplast] + 4 H+, proton [thylakoidLumen] + 2 Plastoquinol-9 [chloroplast] | several | 1.10.3.9 | ATZin9_CG10320 and ATZin9_CG10440 and ATZin9_CG10800 and ATZin9_CG11140 and AtCg00070 and AtCg00080 and AtCg00220 and AtCg00270 and AtCg00300 and AtCg00550 and AtCg00560 and AtCg00570 and AtCg00580 and AtCg00690 and AtCg00700 and ATZin9_1G15510 and ATZin9_1G42340 and ATZin9_1G59980 and ATZin9_1G70640 and ATZin9_2G15290 and ATZin9_2G30920 and ATZin9_3G30300 and ATZin9_4G14790 and ATZin9_5G64690 | -
photosystem II | 2 H2O, water [chloroplast] + 4 H+, proton [chloroplast] + 4 Photon [chloroplast] + 2 Plastoquinone-9 [chloroplast] -> O2, oxygen [chloroplast] + 4 H+, proton [thylakoidLumen] + 2 Plastoquinol-9 [chloroplast] | several | 1.10.3.9 | ATZin9_CG10200 and ATZin9_CG10550 and ATZin9_CG10790 and ATZin9_CG11140 and AtCg00070 and AtCg00080 and AtCg00220 and AtCg00270 and AtCg00300 and AtCg00550 and AtCg00560 and AtCg00570 and AtCg00580 and AtCg00690 and AtCg00700 and ATZin9_1G15510 and ATZin9_1G42340 and ATZin9_1G59980 and ATZin9_1G70640 and ATZin9_2G15290 and ATZin9_2G30920 and ATZin9_3G30300 and ATZin9_4G14790 and ATZin9_5G64690 | -
photosystem II | 2 H2O, water [chloroplast] + 4 H+, proton [chloroplast] + 4 Photon [chloroplast] + 2 Plastoquinone-9 [chloroplast] -> O2, oxygen [chloroplast] + 4 H+, proton [thylakoidLumen] + 2 Plastoquinol-9 [chloroplast] | several | 1.10.3.9 | ATZin9_CG10200 and ATZin9_CG10540 and ATZin9_CG10800 and ATZin9_CG11140 and AtCg00070 and AtCg00080 and AtCg00220 and AtCg00270 and AtCg00300 and AtCg00550 and AtCg00560 and AtCg00570 and AtCg00580 and AtCg00690 and AtCg00700 and ATZin9_1G15510 and ATZin9_1G42340 and ATZin9_1G59980 and ATZin9_1G70640 and ATZin9_2G15290 and ATZin9_2G30920 and ATZin9_3G30300 and ATZin9_4G14790 and ATZin9_5G64690 | -
photosystem II | 2 H2O, water [chloroplast] + 4 H+, proton [chloroplast] + 4 Photon [chloroplast] + 2 Plastoquinone-9 [chloroplast] -> O2, oxygen [chloroplast] + 4 H+, proton [thylakoidLumen] + 2 Plastoquinol-9 [chloroplast] | several | 1.10.3.9 | ATZin9_CG10440 and ATZin9_CG10540 and ATZin9_CG10550 and ATZin9_CG11140 and AtCg00070 and AtCg00080 and AtCg00220 and AtCg00270 and AtCg00300 and AtCg00550 and AtCg00560 and AtCg00570 and AtCg00580 and AtCg00690 and AtCg00700 and ATZin9_1G15510 and ATZin9_1G42340 and ATZin9_1G59980 and ATZin9_1G70640 and ATZin9_2G15290 and ATZin9_2G30920 and ATZin9_3G30300 and ATZin9_4G14790 and ATZin9_5G64690 | -
photosystem II | 2 H2O, water [chloroplast] + 4 H+, proton [chloroplast] + 4 Photon [chloroplast] + 2 Plastoquinone-9 [chloroplast] -> O2, oxygen [chloroplast] + 4 H+, proton [thylakoidLumen] + 2 Plastoquinol-9 [chloroplast] | several | 1.10.3.9 | ATZin9_CG10200 and ATZin9_CG10330 and ATZin9_CG10930 and ATZin9_CG11200 and AtCg00070 and AtCg00080 and AtCg00220 and AtCg00270 and AtCg00300 and AtCg00550 and AtCg00560 and AtCg00570 and AtCg00580 and AtCg00690 and AtCg00700 and ATZin9_1G15510 and ATZin9_1G42340 and ATZin9_1G59980 and ATZin9_1G70640 and ATZin9_2G15290 and ATZin9_2G30920 and ATZin9_3G30300 and ATZin9_4G14790 and ATZin9_5G64690 | -
photosystem II | 2 H2O, water [chloroplast] + 4 H+, proton [chloroplast] + 4 Photon [chloroplast] + 2 Plastoquinone-9 [chloroplast] -> O2, oxygen [chloroplast] + 4 H+, proton [thylakoidLumen] + 2 Plastoquinol-9 [chloroplast] | several | 1.10.3.9 | ATZin9_CG10200 and ATZin9_CG10320 and ATZin9_CG10940 and ATZin9_CG11200 and AtCg00070 and AtCg00080 and AtCg00220 and AtCg00270 and AtCg00300 and AtCg00550 and AtCg00560 and AtCg00570 and AtCg00580 and AtCg00690 and AtCg00700 and ATZin9_1G15510 and ATZin9_1G42340 and ATZin9_1G59980 and ATZin9_1G70640 and ATZin9_2G15290 and ATZin9_2G30920 and ATZin9_3G30300 and ATZin9_4G14790 and ATZin9_5G64690 | -
photosystem II | 2 H2O, water [chloroplast] + 4 H+, proton [chloroplast] + 4 Photon [chloroplast] + 2 Plastoquinone-9 [chloroplast] -> O2, oxygen [chloroplast] + 4 H+, proton [thylakoidLumen] + 2 Plastoquinol-9 [chloroplast] | several | 1.10.3.9 | ATZin9_CG10200 and ATZin9_CG10330 and ATZin9_CG10930 and ATZin9_CG11140 and AtCg00070 and AtCg00080 and AtCg00220 and AtCg00270 and AtCg00300 and AtCg00550 and AtCg00560 and AtCg00570 and AtCg00580 and AtCg00690 and AtCg00700 and ATZin9_1G15510 and ATZin9_1G42340 and ATZin9_1G59980 and ATZin9_1G70640 and ATZin9_2G15290 and ATZin9_2G30920 and ATZin9_3G30300 and ATZin9_4G14790 and ATZin9_5G64690 | -
photosystem II | 2 H2O, water [chloroplast] + 4 H+, proton [chloroplast] + 4 Photon [chloroplast] + 2 Plastoquinone-9 [chloroplast] -> O2, oxygen [chloroplast] + 4 H+, proton [thylakoidLumen] + 2 Plastoquinol-9 [chloroplast] | several | 1.10.3.9 | ATZin9_CG10200 and ATZin9_CG10320 and ATZin9_CG10940 and ATZin9_CG11140 and AtCg00070 and AtCg00080 and AtCg00220 and AtCg00270 and AtCg00300 and AtCg00550 and AtCg00560 and AtCg00570 and AtCg00580 and AtCg00690 and AtCg00700 and ATZin9_1G15510 and ATZin9_1G42340 and ATZin9_1G59980 and ATZin9_1G70640 and ATZin9_2G15290 and ATZin9_2G30920 and ATZin9_3G30300 and ATZin9_4G14790 and ATZin9_5G64690 | -
photosystem II | 2 H2O, water [chloroplast] + 4 H+, proton [chloroplast] + 4 Photon [chloroplast] + 2 Plastoquinone-9 [chloroplast] -> O2, oxygen [chloroplast] + 4 H+, proton [thylakoidLumen] + 2 Plastoquinol-9 [chloroplast] | several | 1.10.3.9 | ATZin9_CG10200 and ATZin9_CG10330 and ATZin9_CG10860 and ATZin9_CG11200 and AtCg00070 and AtCg00080 and AtCg00220 and AtCg00270 and AtCg00300 and AtCg00550 and AtCg00560 and AtCg00570 and AtCg00580 and AtCg00690 and AtCg00700 and ATZin9_1G15510 and ATZin9_1G42340 and ATZin9_1G59980 and ATZin9_1G70640 and ATZin9_2G15290 and ATZin9_2G30920 and ATZin9_3G30300 and ATZin9_4G14790 and ATZin9_5G64690 | -
photosystem II | 2 H2O, water [chloroplast] + 4 H+, proton [chloroplast] + 4 Photon [chloroplast] + 2 Plastoquinone-9 [chloroplast] -> O2, oxygen [chloroplast] + 4 H+, proton [thylakoidLumen] + 2 Plastoquinol-9 [chloroplast] | several | 1.10.3.9 | ATZin9_CG10200 and ATZin9_CG10320 and ATZin9_CG10870 and ATZin9_CG11200 and AtCg00070 and AtCg00080 and AtCg00220 and AtCg00270 and AtCg00300 and AtCg00550 and AtCg00560 and AtCg00570 and AtCg00580 and AtCg00690 and AtCg00700 and ATZin9_1G15510 and ATZin9_1G42340 and ATZin9_1G59980 and ATZin9_1G70640 and ATZin9_2G15290 and ATZin9_2G30920 and ATZin9_3G30300 and ATZin9_4G14790 and ATZin9_5G64690 | -
photosystem II | 2 H2O, water [chloroplast] + 4 H+, proton [chloroplast] + 4 Photon [chloroplast] + 2 Plastoquinone-9 [chloroplast] -> O2, oxygen [chloroplast] + 4 H+, proton [thylakoidLumen] + 2 Plastoquinol-9 [chloroplast] | several | 1.10.3.9 | ATZin9_CG10440 and ATZin9_CG10540 and ATZin9_CG10940 and ATZin9_CG11200 and AtCg00070 and AtCg00080 and AtCg00220 and AtCg00270 and AtCg00300 and AtCg00550 and AtCg00560 and AtCg00570 and AtCg00580 and AtCg00690 and AtCg00700 and ATZin9_1G15510 and ATZin9_1G42340 and ATZin9_1G59980 and ATZin9_1G70640 and ATZin9_2G15290 and ATZin9_2G30920 and ATZin9_3G30300 and ATZin9_4G28790 and ATZin9_5G64690 | -
photosystem II | 2 H2O, water [chloroplast] + 4 H+, proton [chloroplast] + 4 Photon [chloroplast] + 2 Plastoquinone-9 [chloroplast] -> O2, oxygen [chloroplast] + 4 H+, proton [thylakoidLumen] + 2 Plastoquinol-9 [chloroplast] | several | 1.10.3.9 | ATZin9_CG10200 and ATZin9_CG10330 and ATZin9_CG10860 and ATZin9_CG11140 and AtCg00070 and AtCg00080 and AtCg00220 and AtCg00270 and AtCg00300 and AtCg00550 and AtCg00560 and AtCg00570 and AtCg00580 and AtCg00690 and AtCg00700 and ATZin9_1G15510 and ATZin9_1G42340 and ATZin9_1G59980 and ATZin9_1G70640 and ATZin9_2G15290 and ATZin9_2G30920 and ATZin9_3G30300 and ATZin9_4G14790 and ATZin9_5G64690 | -
photosystem II | 2 H2O, water [chloroplast] + 4 H+, proton [chloroplast] + 4 Photon [chloroplast] + 2 Plastoquinone-9 [chloroplast] -> O2, oxygen [chloroplast] + 4 H+, proton [thylakoidLumen] + 2 Plastoquinol-9 [chloroplast] | several | 1.10.3.9 | ATZin9_CG10200 and ATZin9_CG10320 and ATZin9_CG10870 and ATZin9_CG11140 and AtCg00070 and AtCg00080 and AtCg00220 and AtCg00270 and AtCg00300 and AtCg00550 and AtCg00560 and AtCg00570 and AtCg00580 and AtCg00690 and AtCg00700 and ATZin9_1G15510 and ATZin9_1G42340 and ATZin9_1G59980 and ATZin9_1G70640 and ATZin9_2G15290 and ATZin9_2G30920 and ATZin9_3G30300 and ATZin9_4G14790 and ATZin9_5G64690 | -
photosystem II | 2 H2O, water [chloroplast] + 4 H+, proton [chloroplast] + 4 Photon [chloroplast] + 2 Plastoquinone-9 [chloroplast] -> O2, oxygen [chloroplast] + 4 H+, proton [thylakoidLumen] + 2 Plastoquinol-9 [chloroplast] | several | 1.10.3.9 | ATZin9_CG10200 and ATZin9_CG10330 and ATZin9_CG10790 and ATZin9_CG11200 and AtCg00070 and AtCg00080 and AtCg00220 and AtCg00270 and AtCg00300 and AtCg00550 and AtCg00560 and AtCg00570 and AtCg00580 and AtCg00690 and AtCg00700 and ATZin9_1G15510 and ATZin9_1G42340 and ATZin9_1G59980 and ATZin9_1G70640 and ATZin9_2G15290 and ATZin9_2G30920 and ATZin9_3G30300 and ATZin9_4G14790 and ATZin9_5G64690 | -
photosystem II | 2 H2O, water [chloroplast] + 4 H+, proton [chloroplast] + 4 Photon [chloroplast] + 2 Plastoquinone-9 [chloroplast] -> O2, oxygen [chloroplast] + 4 H+, proton [thylakoidLumen] + 2 Plastoquinol-9 [chloroplast] | several | 1.10.3.9 | ATZin9_CG10200 and ATZin9_CG10320 and ATZin9_CG10800 and ATZin9_CG11200 and AtCg00070 and AtCg00080 and AtCg00220 and AtCg00270 and AtCg00300 and AtCg00550 and AtCg00560 and AtCg00570 and AtCg00580 and AtCg00690 and AtCg00700 and ATZin9_1G15510 and ATZin9_1G42340 and ATZin9_1G59980 and ATZin9_1G70640 and ATZin9_2G15290 and ATZin9_2G30920 and ATZin9_3G30300 and ATZin9_4G14790 and ATZin9_5G64690 | -
photosystem II | 2 H2O, water [chloroplast] + 4 H+, proton [chloroplast] + 4 Photon [chloroplast] + 2 Plastoquinone-9 [chloroplast] -> O2, oxygen [chloroplast] + 4 H+, proton [thylakoidLumen] + 2 Plastoquinol-9 [chloroplast] | several | 1.10.3.9 | ATZin9_CG10330 and ATZin9_CG10440 and ATZin9_CG10540 and ATZin9_CG11200 and AtCg00070 and AtCg00080 and AtCg00220 and AtCg00270 and AtCg00300 and AtCg00550 and AtCg00560 and AtCg00570 and AtCg00580 and AtCg00690 and AtCg00700 and ATZin9_1G15510 and ATZin9_1G42340 and ATZin9_1G59980 and ATZin9_1G70640 and ATZin9_2G15290 and ATZin9_2G30920 and ATZin9_3G30300 and ATZin9_4G14790 and ATZin9_5G64690 | -
photosystem II | 2 H2O, water [chloroplast] + 4 H+, proton [chloroplast] + 4 Photon [chloroplast] + 2 Plastoquinone-9 [chloroplast] -> O2, oxygen [chloroplast] + 4 H+, proton [thylakoidLumen] + 2 Plastoquinol-9 [chloroplast] | several | 1.10.3.9 | ATZin9_CG10320 and ATZin9_CG10440 and ATZin9_CG10550 and ATZin9_CG11200 and AtCg00070 and AtCg00080 and AtCg00220 and AtCg00270 and AtCg00300 and AtCg00550 and AtCg00560 and AtCg00570 and AtCg00580 and AtCg00690 and AtCg00700 and ATZin9_1G15510 and ATZin9_1G42340 and ATZin9_1G59980 and ATZin9_1G70640 and ATZin9_2G15290 and ATZin9_2G30920 and ATZin9_3G30300 and ATZin9_4G14790 and ATZin9_5G64690 | -
photosystem II | 2 H2O, water [chloroplast] + 4 H+, proton [chloroplast] + 4 Photon [chloroplast] + 2 Plastoquinone-9 [chloroplast] -> O2, oxygen [chloroplast] + 4 H+, proton [thylakoidLumen] + 2 Plastoquinol-9 [chloroplast] | several | 1.10.3.9 | ATZin9_CG10200 and ATZin9_CG10540 and ATZin9_CG10550 and ATZin9_CG11200 and AtCg00070 and AtCg00080 and AtCg00220 and AtCg00270 and AtCg00300 and AtCg00550 and AtCg00560 and AtCg00570 and AtCg00580 and AtCg00690 and AtCg00700 and ATZin9_1G15510 and ATZin9_1G42340 and ATZin9_1G59980 and ATZin9_1G70640 and ATZin9_2G15290 and ATZin9_2G30920 and ATZin9_3G30300 and ATZin9_4G14790 and ATZin9_5G64690 | -
photosystem II | 2 H2O, water [chloroplast] + 4 H+, proton [chloroplast] + 4 Photon [chloroplast] + 2 Plastoquinone-9 [chloroplast] -> O2, oxygen [chloroplast] + 4 H+, proton [thylakoidLumen] + 2 Plastoquinol-9 [chloroplast] | several | 1.10.3.9 | ATZin9_CG10200 and ATZin9_CG10330 and ATZin9_CG10790 and ATZin9_CG11140 and AtCg00070 and AtCg00080 and AtCg00220 and AtCg00270 and AtCg00300 and AtCg00550 and AtCg00560 and AtCg00570 and AtCg00580 and AtCg00690 and AtCg00700 and ATZin9_1G15510 and ATZin9_1G42340 and ATZin9_1G59980 and ATZin9_1G70640 and ATZin9_2G15290 and ATZin9_2G30920 and ATZin9_3G30300 and ATZin9_4G14790 and ATZin9_5G64690 | -
photosystem II | 2 H2O, water [chloroplast] + 4 H+, proton [chloroplast] + 4 Photon [chloroplast] + 2 Plastoquinone-9 [chloroplast] -> O2, oxygen [chloroplast] + 4 H+, proton [thylakoidLumen] + 2 Plastoquinol-9 [chloroplast] | several | 1.10.3.9 | ATZin9_CG10200 and ATZin9_CG10320 and ATZin9_CG10800 and ATZin9_CG11140 and AtCg00070 and AtCg00080 and AtCg00220 and AtCg00270 and AtCg00300 and AtCg00550 and AtCg00560 and AtCg00570 and AtCg00580 and AtCg00690 and AtCg00700 and ATZin9_1G15510 and ATZin9_1G42340 and ATZin9_1G59980 and ATZin9_1G70640 and ATZin9_2G15290 and ATZin9_2G30920 and ATZin9_3G30300 and ATZin9_4G14790 and ATZin9_5G64690 | -
photosystem II | 2 H2O, water [chloroplast] + 4 H+, proton [chloroplast] + 4 Photon [chloroplast] + 2 Plastoquinone-9 [chloroplast] -> O2, oxygen [chloroplast] + 4 H+, proton [thylakoidLumen] + 2 Plastoquinol-9 [chloroplast] | several | 1.10.3.9 | ATZin9_CG10330 and ATZin9_CG10440 and ATZin9_CG10540 and ATZin9_CG11140 and AtCg00070 and AtCg00080 and AtCg00220 and AtCg00270 and AtCg00300 and AtCg00550 and AtCg00560 and AtCg00570 and AtCg00580 and AtCg00690 and AtCg00700 and ATZin9_1G15510 and ATZin9_1G42340 and ATZin9_1G59980 and ATZin9_1G70640 and ATZin9_2G15290 and ATZin9_2G30920 and ATZin9_3G30300 and ATZin9_4G14790 and ATZin9_5G64690 | -
photosystem II | 2 H2O, water [chloroplast] + 4 H+, proton [chloroplast] + 4 Photon [chloroplast] + 2 Plastoquinone-9 [chloroplast] -> O2, oxygen [chloroplast] + 4 H+, proton [thylakoidLumen] + 2 Plastoquinol-9 [chloroplast] | several | 1.10.3.9 | ATZin9_CG10200 and ATZin9_CG10860 and ATZin9_CG10870 and ATZin9_CG11140 and AtCg00070 and AtCg00080 and AtCg00220 and AtCg00270 and AtCg00300 and AtCg00550 and AtCg00560 and AtCg00570 and AtCg00580 and AtCg00690 and AtCg00700 and ATZin9_1G15510 and ATZin9_1G42340 and ATZin9_1G59980 and ATZin9_1G70640 and ATZin9_2G15290 and ATZin9_2G30920 and ATZin9_3G30300 and ATZin9_4G28790 and ATZin9_5G64690 | -
photosystem II | 2 H2O, water [chloroplast] + 4 H+, proton [chloroplast] + 4 Photon [chloroplast] + 2 Plastoquinone-9 [chloroplast] -> O2, oxygen [chloroplast] + 4 H+, proton [thylakoidLumen] + 2 Plastoquinol-9 [chloroplast] | several | 1.10.3.9 | ATZin9_CG10320 and ATZin9_CG10440 and ATZin9_CG10550 and ATZin9_CG11140 and AtCg00070 and AtCg00080 and AtCg00220 and AtCg00270 and AtCg00300 and AtCg00550 and AtCg00560 and AtCg00570 and AtCg00580 and AtCg00690 and AtCg00700 and ATZin9_1G15510 and ATZin9_1G42340 and ATZin9_1G59980 and ATZin9_1G70640 and ATZin9_2G15290 and ATZin9_2G30920 and ATZin9_3G30300 and ATZin9_4G14790 and ATZin9_5G64690 | -
photosystem II | 2 H2O, water [chloroplast] + 4 H+, proton [chloroplast] + 4 Photon [chloroplast] + 2 Plastoquinone-9 [chloroplast] -> O2, oxygen [chloroplast] + 4 H+, proton [thylakoidLumen] + 2 Plastoquinol-9 [chloroplast] | several | 1.10.3.9 | ATZin9_CG10140 and ATZin9_CG10440 and ATZin9_CG10930 and ATZin9_CG10940 and AtCg00070 and AtCg00080 and AtCg00220 and AtCg00270 and AtCg00300 and AtCg00550 and AtCg00560 and AtCg00570 and AtCg00580 and AtCg00690 and AtCg00700 and ATZin9_1G15510 and ATZin9_1G42340 and ATZin9_1G59980 and ATZin9_1G70640 and ATZin9_2G15290 and ATZin9_2G30920 and ATZin9_3G30300 and ATZin9_4G14790 and ATZin9_5G64690 | -
photosystem II | 2 H2O, water [chloroplast] + 4 H+, proton [chloroplast] + 4 Photon [chloroplast] + 2 Plastoquinone-9 [chloroplast] -> O2, oxygen [chloroplast] + 4 H+, proton [thylakoidLumen] + 2 Plastoquinol-9 [chloroplast] | several | 1.10.3.9 | ATZin9_CG10200 and ATZin9_CG10540 and ATZin9_CG10550 and ATZin9_CG11140 and AtCg00070 and AtCg00080 and AtCg00220 and AtCg00270 and AtCg00300 and AtCg00550 and AtCg00560 and AtCg00570 and AtCg00580 and AtCg00690 and AtCg00700 and ATZin9_1G15510 and ATZin9_1G42340 and ATZin9_1G59980 and ATZin9_1G70640 and ATZin9_2G15290 and ATZin9_2G30920 and ATZin9_3G30300 and ATZin9_4G14790 and ATZin9_5G64690 | -
photosystem II | 2 H2O, water [chloroplast] + 4 H+, proton [chloroplast] + 4 Photon [chloroplast] + 2 Plastoquinone-9 [chloroplast] -> O2, oxygen [chloroplast] + 4 H+, proton [thylakoidLumen] + 2 Plastoquinol-9 [chloroplast] | several | 1.10.3.9 | ATZin9_CG10140 and ATZin9_CG10440 and ATZin9_CG10870 and ATZin9_CG10930 and AtCg00070 and AtCg00080 and AtCg00220 and AtCg00270 and AtCg00300 and AtCg00550 and AtCg00560 and AtCg00570 and AtCg00580 and AtCg00690 and AtCg00700 and ATZin9_1G15510 and ATZin9_1G42340 and ATZin9_1G59980 and ATZin9_1G70640 and ATZin9_2G15290 and ATZin9_2G30920 and ATZin9_3G30300 and ATZin9_4G14790 and ATZin9_5G64690 | -
photosystem II | 2 H2O, water [chloroplast] + 4 H+, proton [chloroplast] + 4 Photon [chloroplast] + 2 Plastoquinone-9 [chloroplast] -> O2, oxygen [chloroplast] + 4 H+, proton [thylakoidLumen] + 2 Plastoquinol-9 [chloroplast] | several | 1.10.3.9 | ATZin9_CG10140 and ATZin9_CG10440 and ATZin9_CG10860 and ATZin9_CG10940 and AtCg00070 and AtCg00080 and AtCg00220 and AtCg00270 and AtCg00300 and AtCg00550 and AtCg00560 and AtCg00570 and AtCg00580 and AtCg00690 and AtCg00700 and ATZin9_1G15510 and ATZin9_1G42340 and ATZin9_1G59980 and ATZin9_1G70640 and ATZin9_2G15290 and ATZin9_2G30920 and ATZin9_3G30300 and ATZin9_4G14790 and ATZin9_5G64690 | -
photosystem II | 2 H2O, water [chloroplast] + 4 H+, proton [chloroplast] + 4 Photon [chloroplast] + 2 Plastoquinone-9 [chloroplast] -> O2, oxygen [chloroplast] + 4 H+, proton [thylakoidLumen] + 2 Plastoquinol-9 [chloroplast] | several | 1.10.3.9 | ATZin9_CG10040 and ATZin9_CG10440 and ATZin9_CG10930 and ATZin9_CG10940 and AtCg00070 and AtCg00080 and AtCg00220 and AtCg00270 and AtCg00300 and AtCg00550 and AtCg00560 and AtCg00570 and AtCg00580 and AtCg00690 and AtCg00700 and ATZin9_1G15510 and ATZin9_1G42340 and ATZin9_1G59980 and ATZin9_1G70640 and ATZin9_2G15290 and ATZin9_2G30920 and ATZin9_3G30300 and ATZin9_4G14790 and ATZin9_5G64690 | -
photosystem II | 2 H2O, water [chloroplast] + 4 H+, proton [chloroplast] + 4 Photon [chloroplast] + 2 Plastoquinone-9 [chloroplast] -> O2, oxygen [chloroplast] + 4 H+, proton [thylakoidLumen] + 2 Plastoquinol-9 [chloroplast] | several | 1.10.3.9 | ATZin9_CG10140 and ATZin9_CG10440 and ATZin9_CG10860 and ATZin9_CG10870 and AtCg00070 and AtCg00080 and AtCg00220 and AtCg00270 and AtCg00300 and AtCg00550 and AtCg00560 and AtCg00570 and AtCg00580 and AtCg00690 and AtCg00700 and ATZin9_1G15510 and ATZin9_1G42340 and ATZin9_1G59980 and ATZin9_1G70640 and ATZin9_2G15290 and ATZin9_2G30920 and ATZin9_3G30300 and ATZin9_4G14790 and ATZin9_5G64690 | -
photosystem II | 2 H2O, water [chloroplast] + 4 H+, proton [chloroplast] + 4 Photon [chloroplast] + 2 Plastoquinone-9 [chloroplast] -> O2, oxygen [chloroplast] + 4 H+, proton [thylakoidLumen] + 2 Plastoquinol-9 [chloroplast] | several | 1.10.3.9 | ATZin9_CG10140 and ATZin9_CG10440 and ATZin9_CG10800 and ATZin9_CG10930 and AtCg00070 and AtCg00080 and AtCg00220 and AtCg00270 and AtCg00300 and AtCg00550 and AtCg00560 and AtCg00570 and AtCg00580 and AtCg00690 and AtCg00700 and ATZin9_1G15510 and ATZin9_1G42340 and ATZin9_1G59980 and ATZin9_1G70640 and ATZin9_2G15290 and ATZin9_2G30920 and ATZin9_3G30300 and ATZin9_4G14790 and ATZin9_5G64690 | -
photosystem II | 2 H2O, water [chloroplast] + 4 H+, proton [chloroplast] + 4 Photon [chloroplast] + 2 Plastoquinone-9 [chloroplast] -> O2, oxygen [chloroplast] + 4 H+, proton [thylakoidLumen] + 2 Plastoquinol-9 [chloroplast] | several | 1.10.3.9 | ATZin9_CG10140 and ATZin9_CG10440 and ATZin9_CG10790 and ATZin9_CG10940 and AtCg00070 and AtCg00080 and AtCg00220 and AtCg00270 and AtCg00300 and AtCg00550 and AtCg00560 and AtCg00570 and AtCg00580 and AtCg00690 and AtCg00700 and ATZin9_1G15510 and ATZin9_1G42340 and ATZin9_1G59980 and ATZin9_1G70640 and ATZin9_2G15290 and ATZin9_2G30920 and ATZin9_3G30300 and ATZin9_4G14790 and ATZin9_5G64690 | -
photosystem II | 2 H2O, water [chloroplast] + 4 H+, proton [chloroplast] + 4 Photon [chloroplast] + 2 Plastoquinone-9 [chloroplast] -> O2, oxygen [chloroplast] + 4 H+, proton [thylakoidLumen] + 2 Plastoquinol-9 [chloroplast] | several | 1.10.3.9 | ATZin9_CG10320 and ATZin9_CG10330 and ATZin9_CG10440 and ATZin9_CG11200 and AtCg00070 and AtCg00080 and AtCg00220 and AtCg00270 and AtCg00300 and AtCg00550 and AtCg00560 and AtCg00570 and AtCg00580 and AtCg00690 and AtCg00700 and ATZin9_1G15510 and ATZin9_1G42340 and ATZin9_1G59980 and ATZin9_1G70640 and ATZin9_2G15290 and ATZin9_2G30920 and ATZin9_3G30300 and ATZin9_4G14790 and ATZin9_5G64690 | -
photosystem II | 2 H2O, water [chloroplast] + 4 H+, proton [chloroplast] + 4 Photon [chloroplast] + 2 Plastoquinone-9 [chloroplast] -> O2, oxygen [chloroplast] + 4 H+, proton [thylakoidLumen] + 2 Plastoquinol-9 [chloroplast] | several | 1.10.3.9 | ATZin9_CG10440 and ATZin9_CG10860 and ATZin9_CG10940 and ATZin9_CG11200 and AtCg00070 and AtCg00080 and AtCg00220 and AtCg00270 and AtCg00300 and AtCg00550 and AtCg00560 and AtCg00570 and AtCg00580 and AtCg00690 and AtCg00700 and ATZin9_1G15510 and ATZin9_1G42340 and ATZin9_1G59980 and ATZin9_1G70640 and ATZin9_2G15290 and ATZin9_2G30920 and ATZin9_3G30300 and ATZin9_4G28790 and ATZin9_5G64690 | -
photosystem II | 2 H2O, water [chloroplast] + 4 H+, proton [chloroplast] + 4 Photon [chloroplast] + 2 Plastoquinone-9 [chloroplast] -> O2, oxygen [chloroplast] + 4 H+, proton [thylakoidLumen] + 2 Plastoquinol-9 [chloroplast] | several | 1.10.3.9 | ATZin9_CG10200 and ATZin9_CG10800 and ATZin9_CG10930 and ATZin9_CG11140 and AtCg00070 and AtCg00080 and AtCg00220 and AtCg00270 and AtCg00300 and AtCg00550 and AtCg00560 and AtCg00570 and AtCg00580 and AtCg00690 and AtCg00700 and ATZin9_1G15510 and ATZin9_1G42340 and ATZin9_1G59980 and ATZin9_1G70640 and ATZin9_2G15290 and ATZin9_2G30920 and ATZin9_3G30300 and ATZin9_4G28790 and ATZin9_5G64690 | -
photosystem II | 2 H2O, water [chloroplast] + 4 H+, proton [chloroplast] + 4 Photon [chloroplast] + 2 Plastoquinone-9 [chloroplast] -> O2, oxygen [chloroplast] + 4 H+, proton [thylakoidLumen] + 2 Plastoquinol-9 [chloroplast] | several | 1.10.3.9 | ATZin9_CG10040 and ATZin9_CG10440 and ATZin9_CG10870 and ATZin9_CG10930 and AtCg00070 and AtCg00080 and AtCg00220 and AtCg00270 and AtCg00300 and AtCg00550 and AtCg00560 and AtCg00570 and AtCg00580 and AtCg00690 and AtCg00700 and ATZin9_1G15510 and ATZin9_1G42340 and ATZin9_1G59980 and ATZin9_1G70640 and ATZin9_2G15290 and ATZin9_2G30920 and ATZin9_3G30300 and ATZin9_4G14790 and ATZin9_5G64690 | -
photosystem II | 2 H2O, water [chloroplast] + 4 H+, proton [chloroplast] + 4 Photon [chloroplast] + 2 Plastoquinone-9 [chloroplast] -> O2, oxygen [chloroplast] + 4 H+, proton [thylakoidLumen] + 2 Plastoquinol-9 [chloroplast] | several | 1.10.3.9 | ATZin9_CG10040 and ATZin9_CG10440 and ATZin9_CG10860 and ATZin9_CG10940 and AtCg00070 and AtCg00080 and AtCg00220 and AtCg00270 and AtCg00300 and AtCg00550 and AtCg00560 and AtCg00570 and AtCg00580 and AtCg00690 and AtCg00700 and ATZin9_1G15510 and ATZin9_1G42340 and ATZin9_1G59980 and ATZin9_1G70640 and ATZin9_2G15290 and ATZin9_2G30920 and ATZin9_3G30300 and ATZin9_4G14790 and ATZin9_5G64690 | -
photosystem II | 2 H2O, water [chloroplast] + 4 H+, proton [chloroplast] + 4 Photon [chloroplast] + 2 Plastoquinone-9 [chloroplast] -> O2, oxygen [chloroplast] + 4 H+, proton [thylakoidLumen] + 2 Plastoquinol-9 [chloroplast] | several | 1.10.3.9 | ATZin9_CG10200 and ATZin9_CG10330 and ATZin9_CG10540 and ATZin9_CG11200 and AtCg00070 and AtCg00080 and AtCg00220 and AtCg00270 and AtCg00300 and AtCg00550 and AtCg00560 and AtCg00570 and AtCg00580 and AtCg00690 and AtCg00700 and ATZin9_1G15510 and ATZin9_1G42340 and ATZin9_1G59980 and ATZin9_1G70640 and ATZin9_2G15290 and ATZin9_2G30920 and ATZin9_3G30300 and ATZin9_4G14790 and ATZin9_5G64690 | -
photosystem II | 2 H2O, water [chloroplast] + 4 H+, proton [chloroplast] + 4 Photon [chloroplast] + 2 Plastoquinone-9 [chloroplast] -> O2, oxygen [chloroplast] + 4 H+, proton [thylakoidLumen] + 2 Plastoquinol-9 [chloroplast] | several | 1.10.3.9 | ATZin9_CG10200 and ATZin9_CG10320 and ATZin9_CG10550 and ATZin9_CG11200 and AtCg00070 and AtCg00080 and AtCg00220 and AtCg00270 and AtCg00300 and AtCg00550 and AtCg00560 and AtCg00570 and AtCg00580 and AtCg00690 and AtCg00700 and ATZin9_1G15510 and ATZin9_1G42340 and ATZin9_1G59980 and ATZin9_1G70640 and ATZin9_2G15290 and ATZin9_2G30920 and ATZin9_3G30300 and ATZin9_4G14790 and ATZin9_5G64690 | -
photosystem II | 2 H2O, water [chloroplast] + 4 H+, proton [chloroplast] + 4 Photon [chloroplast] + 2 Plastoquinone-9 [chloroplast] -> O2, oxygen [chloroplast] + 4 H+, proton [thylakoidLumen] + 2 Plastoquinol-9 [chloroplast] | several | 1.10.3.9 | ATZin9_CG10140 and ATZin9_CG10440 and ATZin9_CG10800 and ATZin9_CG10860 and AtCg00070 and AtCg00080 and AtCg00220 and AtCg00270 and AtCg00300 and AtCg00550 and AtCg00560 and AtCg00570 and AtCg00580 and AtCg00690 and AtCg00700 and ATZin9_1G15510 and ATZin9_1G42340 and ATZin9_1G59980 and ATZin9_1G70640 and ATZin9_2G15290 and ATZin9_2G30920 and ATZin9_3G30300 and ATZin9_4G14790 and ATZin9_5G64690 | -
photosystem II | 2 H2O, water [chloroplast] + 4 H+, proton [chloroplast] + 4 Photon [chloroplast] + 2 Plastoquinone-9 [chloroplast] -> O2, oxygen [chloroplast] + 4 H+, proton [thylakoidLumen] + 2 Plastoquinol-9 [chloroplast] | several | 1.10.3.9 | ATZin9_CG10140 and ATZin9_CG10440 and ATZin9_CG10790 and ATZin9_CG10870 and AtCg00070 and AtCg00080 and AtCg00220 and AtCg00270 and AtCg00300 and AtCg00550 and AtCg00560 and AtCg00570 and AtCg00580 and AtCg00690 and AtCg00700 and ATZin9_1G15510 and ATZin9_1G42340 and ATZin9_1G59980 and ATZin9_1G70640 and ATZin9_2G15290 and ATZin9_2G30920 and ATZin9_3G30300 and ATZin9_4G14790 and ATZin9_5G64690 | -
photosystem II | 2 H2O, water [chloroplast] + 4 H+, proton [chloroplast] + 4 Photon [chloroplast] + 2 Plastoquinone-9 [chloroplast] -> O2, oxygen [chloroplast] + 4 H+, proton [thylakoidLumen] + 2 Plastoquinol-9 [chloroplast] | several | 1.10.3.9 | ATZin9_CG10320 and ATZin9_CG10330 and ATZin9_CG10440 and ATZin9_CG11140 and AtCg00070 and AtCg00080 and AtCg00220 and AtCg00270 and AtCg00300 and AtCg00550 and AtCg00560 and AtCg00570 and AtCg00580 and AtCg00690 and AtCg00700 and ATZin9_1G15510 and ATZin9_1G42340 and ATZin9_1G59980 and ATZin9_1G70640 and ATZin9_2G15290 and ATZin9_2G30920 and ATZin9_3G30300 and ATZin9_4G14790 and ATZin9_5G64690 | -
photosystem II | 2 H2O, water [chloroplast] + 4 H+, proton [chloroplast] + 4 Photon [chloroplast] + 2 Plastoquinone-9 [chloroplast] -> O2, oxygen [chloroplast] + 4 H+, proton [thylakoidLumen] + 2 Plastoquinol-9 [chloroplast] | several | 1.10.3.9 | ATZin9_CG10200 and ATZin9_CG10330 and ATZin9_CG10540 and ATZin9_CG11140 and AtCg00070 and AtCg00080 and AtCg00220 and AtCg00270 and AtCg00300 and AtCg00550 and AtCg00560 and AtCg00570 and AtCg00580 and AtCg00690 and AtCg00700 and ATZin9_1G15510 and ATZin9_1G42340 and ATZin9_1G59980 and ATZin9_1G70640 and ATZin9_2G15290 and ATZin9_2G30920 and ATZin9_3G30300 and ATZin9_4G14790 and ATZin9_5G64690 | -
photosystem II | 2 H2O, water [chloroplast] + 4 H+, proton [chloroplast] + 4 Photon [chloroplast] + 2 Plastoquinone-9 [chloroplast] -> O2, oxygen [chloroplast] + 4 H+, proton [thylakoidLumen] + 2 Plastoquinol-9 [chloroplast] | several | 1.10.3.9 | ATZin9_CG10200 and ATZin9_CG10320 and ATZin9_CG10550 and ATZin9_CG11140 and AtCg00070 and AtCg00080 and AtCg00220 and AtCg00270 and AtCg00300 and AtCg00550 and AtCg00560 and AtCg00570 and AtCg00580 and AtCg00690 and AtCg00700 and ATZin9_1G15510 and ATZin9_1G42340 and ATZin9_1G59980 and ATZin9_1G70640 and ATZin9_2G15290 and ATZin9_2G30920 and ATZin9_3G30300 and ATZin9_4G14790 and ATZin9_5G64690 | -
photosystem II | 2 H2O, water [chloroplast] + 4 H+, proton [chloroplast] + 4 Photon [chloroplast] + 2 Plastoquinone-9 [chloroplast] -> O2, oxygen [chloroplast] + 4 H+, proton [thylakoidLumen] + 2 Plastoquinol-9 [chloroplast] | several | 1.10.3.9 | ATZin9_CG10140 and ATZin9_CG10200 and ATZin9_CG10930 and ATZin9_CG10940 and AtCg00070 and AtCg00080 and AtCg00220 and AtCg00270 and AtCg00300 and AtCg00550 and AtCg00560 and AtCg00570 and AtCg00580 and AtCg00690 and AtCg00700 and ATZin9_1G15510 and ATZin9_1G42340 and ATZin9_1G59980 and ATZin9_1G70640 and ATZin9_2G15290 and ATZin9_2G30920 and ATZin9_3G30300 and ATZin9_4G14790 and ATZin9_5G64690 | -
photosystem II | 2 H2O, water [chloroplast] + 4 H+, proton [chloroplast] + 4 Photon [chloroplast] + 2 Plastoquinone-9 [chloroplast] -> O2, oxygen [chloroplast] + 4 H+, proton [thylakoidLumen] + 2 Plastoquinol-9 [chloroplast] | several | 1.10.3.9 | ATZin9_CG10200 and ATZin9_CG10790 and ATZin9_CG10940 and ATZin9_CG11140 and AtCg00070 and AtCg00080 and AtCg00220 and AtCg00270 and AtCg00300 and AtCg00550 and AtCg00560 and AtCg00570 and AtCg00580 and AtCg00690 and AtCg00700 and ATZin9_1G15510 and ATZin9_1G42340 and ATZin9_1G59980 and ATZin9_1G70640 and ATZin9_2G15290 and ATZin9_2G30920 and ATZin9_3G30300 and ATZin9_4G28790 and ATZin9_5G64690 | -
photosystem II | 2 H2O, water [chloroplast] + 4 H+, proton [chloroplast] + 4 Photon [chloroplast] + 2 Plastoquinone-9 [chloroplast] -> O2, oxygen [chloroplast] + 4 H+, proton [thylakoidLumen] + 2 Plastoquinol-9 [chloroplast] | several | 1.10.3.9 | ATZin9_CG10040 and ATZin9_CG10440 and ATZin9_CG10860 and ATZin9_CG10870 and AtCg00070 and AtCg00080 and AtCg00220 and AtCg00270 and AtCg00300 and AtCg00550 and AtCg00560 and AtCg00570 and AtCg00580 and AtCg00690 and AtCg00700 and ATZin9_1G15510 and ATZin9_1G42340 and ATZin9_1G59980 and ATZin9_1G70640 and ATZin9_2G15290 and ATZin9_2G30920 and ATZin9_3G30300 and ATZin9_4G14790 and ATZin9_5G64690 | -
photosystem II | 2 H2O, water [chloroplast] + 4 H+, proton [chloroplast] + 4 Photon [chloroplast] + 2 Plastoquinone-9 [chloroplast] -> O2, oxygen [chloroplast] + 4 H+, proton [thylakoidLumen] + 2 Plastoquinol-9 [chloroplast] | several | 1.10.3.9 | ATZin9_CG10040 and ATZin9_CG10440 and ATZin9_CG10800 and ATZin9_CG10930 and AtCg00070 and AtCg00080 and AtCg00220 and AtCg00270 and AtCg00300 and AtCg00550 and AtCg00560 and AtCg00570 and AtCg00580 and AtCg00690 and AtCg00700 and ATZin9_1G15510 and ATZin9_1G42340 and ATZin9_1G59980 and ATZin9_1G70640 and ATZin9_2G15290 and ATZin9_2G30920 and ATZin9_3G30300 and ATZin9_4G14790 and ATZin9_5G64690 | -
photosystem II | 2 H2O, water [chloroplast] + 4 H+, proton [chloroplast] + 4 Photon [chloroplast] + 2 Plastoquinone-9 [chloroplast] -> O2, oxygen [chloroplast] + 4 H+, proton [thylakoidLumen] + 2 Plastoquinol-9 [chloroplast] | several | 1.10.3.9 | ATZin9_CG10040 and ATZin9_CG10440 and ATZin9_CG10790 and ATZin9_CG10940 and AtCg00070 and AtCg00080 and AtCg00220 and AtCg00270 and AtCg00300 and AtCg00550 and AtCg00560 and AtCg00570 and AtCg00580 and AtCg00690 and AtCg00700 and ATZin9_1G15510 and ATZin9_1G42340 and ATZin9_1G59980 and ATZin9_1G70640 and ATZin9_2G15290 and ATZin9_2G30920 and ATZin9_3G30300 and ATZin9_4G14790 and ATZin9_5G64690 | -
photosystem II | 2 H2O, water [chloroplast] + 4 H+, proton [chloroplast] + 4 Photon [chloroplast] + 2 Plastoquinone-9 [chloroplast] -> O2, oxygen [chloroplast] + 4 H+, proton [thylakoidLumen] + 2 Plastoquinol-9 [chloroplast] | several | 1.10.3.9 | ATZin9_CG10140 and ATZin9_CG10440 and ATZin9_CG10790 and ATZin9_CG10800 and AtCg00070 and AtCg00080 and AtCg00220 and AtCg00270 and AtCg00300 and AtCg00550 and AtCg00560 and AtCg00570 and AtCg00580 and AtCg00690 and AtCg00700 and ATZin9_1G15510 and ATZin9_1G42340 and ATZin9_1G59980 and ATZin9_1G70640 and ATZin9_2G15290 and ATZin9_2G30920 and ATZin9_3G30300 and ATZin9_4G14790 and ATZin9_5G64690 | -
photosystem II | 2 H2O, water [chloroplast] + 4 H+, proton [chloroplast] + 4 Photon [chloroplast] + 2 Plastoquinone-9 [chloroplast] -> O2, oxygen [chloroplast] + 4 H+, proton [thylakoidLumen] + 2 Plastoquinol-9 [chloroplast] | several | 1.10.3.9 | ATZin9_CG10140 and ATZin9_CG10200 and ATZin9_CG10870 and ATZin9_CG10930 and AtCg00070 and AtCg00080 and AtCg00220 and AtCg00270 and AtCg00300 and AtCg00550 and AtCg00560 and AtCg00570 and AtCg00580 and AtCg00690 and AtCg00700 and ATZin9_1G15510 and ATZin9_1G42340 and ATZin9_1G59980 and ATZin9_1G70640 and ATZin9_2G15290 and ATZin9_2G30920 and ATZin9_3G30300 and ATZin9_4G14790 and ATZin9_5G64690 | -
photosystem II | 2 H2O, water [chloroplast] + 4 H+, proton [chloroplast] + 4 Photon [chloroplast] + 2 Plastoquinone-9 [chloroplast] -> O2, oxygen [chloroplast] + 4 H+, proton [thylakoidLumen] + 2 Plastoquinol-9 [chloroplast] | several | 1.10.3.9 | ATZin9_CG10140 and ATZin9_CG10200 and ATZin9_CG10860 and ATZin9_CG10940 and AtCg00070 and AtCg00080 and AtCg00220 and AtCg00270 and AtCg00300 and AtCg00550 and AtCg00560 and AtCg00570 and AtCg00580 and AtCg00690 and AtCg00700 and ATZin9_1G15510 and ATZin9_1G42340 and ATZin9_1G59980 and ATZin9_1G70640 and ATZin9_2G15290 and ATZin9_2G30920 and ATZin9_3G30300 and ATZin9_4G14790 and ATZin9_5G64690 | -
photosystem II | 2 H2O, water [chloroplast] + 4 H+, proton [chloroplast] + 4 Photon [chloroplast] + 2 Plastoquinone-9 [chloroplast] -> O2, oxygen [chloroplast] + 4 H+, proton [thylakoidLumen] + 2 Plastoquinol-9 [chloroplast] | several | 1.10.3.9 | ATZin9_CG10040 and ATZin9_CG10440 and ATZin9_CG10800 and ATZin9_CG10860 and AtCg00070 and AtCg00080 and AtCg00220 and AtCg00270 and AtCg00300 and AtCg00550 and AtCg00560 and AtCg00570 and AtCg00580 and AtCg00690 and AtCg00700 and ATZin9_1G15510 and ATZin9_1G42340 and ATZin9_1G59980 and ATZin9_1G70640 and ATZin9_2G15290 and ATZin9_2G30920 and ATZin9_3G30300 and ATZin9_4G14790 and ATZin9_5G64690 | -
photosystem II | 2 H2O, water [chloroplast] + 4 H+, proton [chloroplast] + 4 Photon [chloroplast] + 2 Plastoquinone-9 [chloroplast] -> O2, oxygen [chloroplast] + 4 H+, proton [thylakoidLumen] + 2 Plastoquinol-9 [chloroplast] | several | 1.10.3.9 | ATZin9_CG10040 and ATZin9_CG10440 and ATZin9_CG10790 and ATZin9_CG10870 and AtCg00070 and AtCg00080 and AtCg00220 and AtCg00270 and AtCg00300 and AtCg00550 and AtCg00560 and AtCg00570 and AtCg00580 and AtCg00690 and AtCg00700 and ATZin9_1G15510 and ATZin9_1G42340 and ATZin9_1G59980 and ATZin9_1G70640 and ATZin9_2G15290 and ATZin9_2G30920 and ATZin9_3G30300 and ATZin9_4G14790 and ATZin9_5G64690 | -

Subsystem: Lightreactions